A KEGG organism pathway
Organism: Francisella orientalis LADL 07-285A (Prokaryotes > Bacteria > other Gammaproteobacteria > Francisella)
Genes are placed on KEGG's reference pathway by orthology. The organism may not use every step.

Reactions:
  Ammonia => L-Glutamine. ATP + L-Glutamate + Ammonia <=> ADP + Orthophosphate + L-Glutamine (R00253, EC 6.3.1.2). Catalysed by glutamine synthetase: M973_01175.
  L-Glutamate <=> Ammonia. L-Glutamate + NADP+ + H2O <=> 2-Oxoglutarate + Ammonia + NADPH + H+ (R00248, EC 1.4.1.4). Catalysed by glutamate dehydrogenase (NADP+): M973_08890.
  CO2 => HCO3-. HCO3- + H+ <=> CO2 + H2O (R10092, EC 4.2.1.1). Catalysed by carbonic anhydrase: M973_04255.

The pathway described above: Nitrogen metabolism - Francisella orientalis LADL 07-285A
KEGG pathway fnl00910
Class: Metabolism > Energy metabolism

The biological process of the nitrogen cycle is a complex interplay among different microorganisms catalyzing different reactions, where nitrogen is found in various oxidation states ranging from +5 in nitrate to -3 in ammonia. The core nitrogen cycle involves four reduction pathways and two oxidation pathways. Nitrogen fixation is the process of reducing atmospheric molecular nitrogen to ammonia, a biologically useful reduced form incorporated into amino acids and other vital compounds. The ability of fixing atmospheric nitrogen by the nitrogenase enzyme complex is present in restricted prokaryotes (diazotrophs). The other reduction pathways are assimilatory nitrate reduction and dissimilatory nitrate reduction both for conversion to ammonia, and denitrification. Denitrification is a respiration in which nitrate or nitrite is reduced as a terminal electron acceptor under low oxygen or anoxic conditions, producing gaseous nitrogen compounds (N2, NO and N2O) to the atmosphere. The two oxidation pathways are nitrification and anaerobic ammonium oxidation (anammox). Nitrification is the oxidation of ammonia (NH3) with oxygen into nitrite followed by the oxidation of nitrite into nitrate. The first step is performed by ammonia-oxidizing microorganisms (e.g., Nitrosomonas and Nitrosococcus) and the second step by nitrite-oxidizing microorganisms (e.g., Nitrobacter). Anammox is a biochemical process of oxidizing ammonium (NH4+) into dinitrogen gas (N2) using nitrite as an electron acceptor. It occurs in the anammoxosome, a membrane bound compartment inside the cytoplasm, of anammox bacteria (e.g., Planctomycetes).
